Valine, leucine, and isoleucine metabolism in an organism or community that the file does not name
Subsystem of GCF_964250425.1 (pascalaldo/bigg_models_data), a genome-scale metabolic model of an organism or community that the file does not name. It holds 17 reactions and 15 genes.
The model file names no subsystems; reactions are grouped by the subsystem or pathway that their identifiers have in BiGG, VMH, KEGG or MetaCyc, so a group may be only a fragment of its pathway.

1. Dihydroxy-acid dehydratase (2,3-dihydroxy-3-methylbutanoate) (DHAD1), EC 4.2.1.9
   (R)-2,3-Dihydroxy-3-methylbutanoate → 3-Methyl-2-oxobutanoate + H2O  (cytosol)
   Genes: CLOINNGCF_964250425_14035
   Rhea 24809, 24810; KEGG R04441; MetaNetX MNXR97358

2. 2-isopropylmalate synthase (IPPS), EC 2.3.3.13
   3-Methyl-2-oxobutanoate + Acetyl-CoA + H2O → 3-Carboxy-3-hydroxy-4-methylpentanoate + CoA + H+  (cytosol)
   Genes: CLOINNGCF_964250425_17945
   Rhea 21524, 21525; KEGG R01213; MetaNetX MNXR100879

3. 2-isopropylmalate hydratase (IPPMIb), EC 4.2.1.33
   2-Isopropylmaleate + H2O ⇌ 3-Carboxy-3-hydroxy-4-methylpentanoate  (cytosol)
   Genes: CLOINNGCF_964250425_17950 and CLOINNGCF_964250425_17955
   Rhea 16293, 16294; KEGG R03968; MetaNetX MNXR100826

4. Valine transaminase (VALTA), EC 2.6.1.42, 2.6.1.6
   2-Oxoglutarate + L-Valine ⇌ 3-Methyl-2-oxobutanoate + L-Glutamate  (cytosol)
   Genes: CLOINNGCF_964250425_09460
   Rhea 24813, 24814; KEGG R01214; MetaNetX MNXR96230

5. Valine-pyruvate aminotransferase (VPAMTr), EC 2.6.1.66
   3-Methyl-2-oxobutanoate + L-Alanine ⇌ Pyruvate + L-Valine  (cytosol)
   Genes: CLOINNGCF_964250425_13975
   Rhea 22912, 22913; KEGG R01215; MetaNetX MNXR105217

6. 2-aceto-2-hydroxybutanoate synthase (ACHBS), EC 2.2.1.6
   2-Oxobutanoate + H+ + Pyruvate → (S)-2-Aceto-2-hydroxybutanoate + CO2  (cytosol)
   Genes: CLOINNGCF_964250425_06655 or CLOINNGCF_964250425_06660 or CLOINNGCF_964250425_14050 or (CLOINNGCF_964250425_06655 and CLOINNGCF_964250425_06660) or (CLOINNGCF_964250425_06655 and CLOINNGCF_964250425_14050)
   Rhea 27654, 27655; KEGG R08648; MetaNetX MNXR95260

7. Ketol-acid reductoisomerase (2-Acetolactate) (KARA2), EC 1.1.1.86
   (S)-2-Aceto-2-hydroxybutanoate + H+ + NADPH ⇌ (R)-2,3-Dihydroxy-3-methylpentanoate + NADP+  (cytosol)
   Genes: CLOINNGCF_964250425_14040
   Rhea 13493, 13494; MetaNetX MNXR100902

8. Dihydroxy-acid dehydratase (2,3-dihydroxy-3-methylpentanoate) (DHAD2), EC 4.2.1.9
   (R)-2,3-Dihydroxy-3-methylpentanoate → (S)-3-Methyl-2-oxopentanoate + H2O  (cytosol)
   Genes: CLOINNGCF_964250425_14035
   Rhea 27694, 27695; KEGG R05070; MetaNetX MNXR97359

9. Isoleucine transaminase (ILETA), EC 2.6.1.42
   2-Oxoglutarate + L-Isoleucine ⇌ (S)-3-Methyl-2-oxopentanoate + L-Glutamate  (cytosol)
   Genes: CLOINNGCF_964250425_09460
   Rhea 24801, 24802; KEGG R02199; MetaNetX MNXR96228

10. Leucine transaminase (LEUTA), EC 2.6.1.42, 2.6.1.6, 2.6.1.67
   2-Oxoglutarate + L-Leucine ⇌ 4-Methyl-2-oxopentanoate + L-Glutamate  (cytosol)
   Genes: CLOINNGCF_964250425_09460
   Rhea 18321, 18322; KEGG R01090; MetaNetX MNXR96229

11. Acetolactate synthase (ACLS), EC 2.2.1.6
   H+ + 2 Pyruvate → (S)-2-Acetolactate + CO2  (cytosol)
   Genes: CLOINNGCF_964250425_06655 or CLOINNGCF_964250425_06660 or CLOINNGCF_964250425_14050 or (CLOINNGCF_964250425_06655 and CLOINNGCF_964250425_06660)
   Rhea 25249, 25250; KEGG R00226; MetaNetX MNXR95271

12. Ketol-acid reductoisomerase (2,3-dihydroxy-3-methylbutanoate) (KARA1), EC 1.1.1.383, 1.1.1.86
   (R)-2,3-Dihydroxy-3-methylbutanoate + NADP+ ⇌ (S)-2-Acetolactate + H+ + NADPH  (cytosol)
   Genes: CLOINNGCF_964250425_14040
   Rhea 22068, 22069; KEGG R04439; MetaNetX MNXR97523

13. 3-isopropylmalate dehydrogenase (IPMD), EC 1.1.1.85
   3-Carboxy-2-hydroxy-4-methylpentanoate + NAD+ → 3-Carboxy-4-methyl-2-oxopentanoate + H+ + NADH  (cytosol)
   Genes: CLOINNGCF_964250425_16250 or CLOINNGCF_964250425_17960
   Rhea 10892, 10893; KEGG R04426; MetaNetX MNXR100878

14. 2-Oxo-4-methyl-3-carboxypentanoate decarboxylation (OMCDC), EC 1.1.1.85
   3-Carboxy-4-methyl-2-oxopentanoate + H+ → 4-Methyl-2-oxopentanoate + CO2  (cytosol)
   Genes: CLOINNGCF_964250425_16250 or CLOINNGCF_964250425_17960 (can also be spontaneous)
   Rhea 25078, 25079; KEGG R01652; MetaNetX MNXR102180

15. 3-isopropylmalate dehydratase (IPPMIa), EC 4.2.1.33
   3-Carboxy-2-hydroxy-4-methylpentanoate ⇌ 2-Isopropylmaleate + H2O  (cytosol)
   Genes: CLOINNGCF_964250425_17950 and CLOINNGCF_964250425_17955
   Rhea 10676, 10677; KEGG R04001; MetaNetX MNXR100827

16. MB2CFO
   FAD + 2-methylbutanoyl-CoA → Trans-2-Methylbut-2-enoyl-CoA + FADH2 + 4 H+  (cytosol)
   Genes: CLOINNGCF_964250425_11095

17. L-threonine deaminase (THRD_L), EC 4.3.1.19
   L-Threonine → 2-Oxobutanoate + Ammonium  (cytosol)
   Genes: CLOINNGCF_964250425_14055 or CLOINNGCF_964250425_14940
   Rhea 22108, 22109; KEGG R00996; MetaNetX MNXR104714